Cardiolipin Biosynthesis CL(i-13:0/i-15:0/i-20:0/a-21:0) (SMP0058119, PW059044)

Organism: Homo sapiens
Category: Metabolite Pathway / Disease

Reactions and transport:
1. NADH + Dihydroxyacetone phosphate + Hydrogen Ion => NAD + Glycerol 3-phosphate; catalysed by Glycerol-3-phosphate dehydrogenase [NAD(+)], cytoplasmic (GPD1)
2. Isotridecanoyl-CoA + Glycerol 3-phosphate => Coenzyme A + LPA(i-13:0/0:0); catalysed by Glycerol-3-phosphate acyltransferase 1, mitochondrial (GPAM)
3. LPA(i-13:0/0:0) + Isopentadecanoyl-CoA => Coenzyme A + PA(i-13:0/i-15:0); catalysed by 1-acyl-sn-glycerol-3-phosphate acyltransferase epsilon (AGPAT5)
4. PA(i-13:0/i-15:0) + Cytidine triphosphate => CDP-DG(i-13:0/i-15:0) + Pyrophosphate; catalysed by Phosphatidate cytidylyltransferase 2 (CDS2); EC 2.7.7.41
5. CDP-DG(i-13:0/i-15:0) + Glycerol 3-phosphate => Cytidine monophosphate + PGP(i-13:0/i-15:0); catalysed by CDP-diacylglycerol--glycerol-3-phosphate 3-phosphatidyltransferase, mitochondrial (PGS1); EC 2.7.8.5
6. Water + PGP(i-13:0/i-15:0) => PG(i-13:0/i-15:0) + Phosphate; catalysed by Phosphatidylglycerophosphatase and protein-tyrosine phosphatase 1 (PTPMT1)
7. PG(i-13:0/i-15:0) + CDP-DG(i-20:0/a-21:0) => Cytidine monophosphate + CL(i-13:0/i-15:0/i-20:0/a-21:0); catalysed by Cardiolipin synthase (CRLS1)

Linked pathways:
Glycolysis via Dihydroxyacetone phosphate

Proteins:
Phosphatidate cytidylyltransferase 2 (CDS2, O95674); Cardiolipin synthase (CRLS1, Q9UJA2); CDP-diacylglycerol--glycerol-3-phosphate 3-phosphatidyltransferase, mitochondrial (PGS1, Q32NB8); Glycerol-3-phosphate acyltransferase 1, mitochondrial (GPAM, Q9HCL2); Glycerol-3-phosphate dehydrogenase [NAD(+)], cytoplasmic (GPD1, P21695); Phosphatidylglycerophosphatase and protein-tyrosine phosphatase 1 (PTPMT1, Q8WUK0); 1-acyl-sn-glycerol-3-phosphate acyltransferase epsilon (AGPAT5, Q9NUQ2)

Metabolites:
CDP-DG(i-13:0/i-15:0); CDP-DG(i-20:0/a-21:0); CL(i-13:0/i-15:0/i-20:0/a-21:0); Coenzyme A; Cytidine monophosphate; Cytidine triphosphate; Dihydroxyacetone phosphate; Glycerol 3-phosphate; Hydrogen Ion; Isopentadecanoyl-CoA; Isotridecanoyl-CoA; LPA(i-13:0/0:0); NAD; NADH; PA(i-13:0/i-15:0); PG(i-13:0/i-15:0); PGP(i-13:0/i-15:0); Phosphate; Pyrophosphate; Water

Summary:
Cardiolipin (CL) is an important component of the inner mitochondrial membrane where it constitutes about 20% of the total lipid composition. It is essential for the optimal function of numerous enzymes that are involved in mitochondrial energy metabolism. (Wikipedia) Cardiolipin biosynthesis occurs mainly in the mitochondria, but there also exists an alternative synthesis route for CDP-diacylglycerol that takes place in the endoplasmic reticulum. This second route may supplement this pathway. All membrane-localized enzymes are coloured dark green in the image. First, dihydroxyacetone phosphate (or glycerone phosphate) from glycolysis is used by the cytosolic enzyme glycerol-3-phosphate dehydrogenase [NAD(+)] to synthesize sn-glycerol 3-phosphate. Second, the mitochondrial outer membrane enzyme glycerol-3-phosphate acyltransferase esterifies an acyl-group to the sn-1 position of sn-glycerol 3-phosphate to form 1-acyl-sn-glycerol 3-phosphate (lysophosphatidic acid or LPA). Third, the enzyme 1-acyl-sn-glycerol-3-phosphate acyltransferase converts LPA into phosphatidic acid (PA or 1,2-diacyl-sn-glycerol 3-phosphate) by esterifying an acyl-group to the sn-2 position of the glycerol backbone. PA is then transferred to the inner mitochondrial membrane to continue cardiolipin synthesis. Fourth, magnesium-dependent phosphatidate cytidylyltransferase catalyzes the conversion of PA into CDP-diacylglycerol. Fifth, CDP-diacylglycerol--glycerol-3-phosphate 3-phosphatidyltransferase synthesizes phosphatidylglycerophosphate (PGP). Sixth, phosphatidylglycerophosphatase and protein-tyrosine phosphatase dephosphorylates PGP to form phosphatidylglycerol (PG). Last, cardiolipin synthase catalyzes the synthesis of cardiolipin by transferring a phosphatidyl group from a second CDP-diacylglycerol to PG. It requires a divalent metal cation cofactor. Newly synthesized cardiolipins undergo remodeling, a process carried out by the enzyme tafazzin. A mutated tafazzin gene disrupts this post-synthetic remodeling and causes Barth syndrome (BTHS), an X-linked human disease (PMID: 16973164). BTHS patients seem to lack acyl specificity and consequently, many potential cardiolipin species can exist (PMID: 16226238).

References:
PMID 16678169, PMID 21173190, PMID 22409430, PMID 18238778, PMID 16460752, PMID 24549054, PMID 7772607, PMID 14702039, PMID 17974005